Exchange/demand reaction in Mycobacterium abscessus 4S 0726 RB
Subsystem of AGORA2 Mycobacterium abscessus 4S 0726 RB, a genome-scale metabolic model of Mycobacterium abscessus 4S 0726 RB, version 2.01. It holds 139 reactions and 108 genes.
Reactions are grouped by the subsystem they have in other AGORA2 strains.

1. Demand for ATP, Cytosolic (DM_atp_c_)
   ATP + H2O => ADP + H+ + phosphate  (cytoplasm)

2. DNA replication (dreplication)
   => DNA replication  (cytoplasm)
   Genes: HK00_RS02590 and HK00_RS13645 and HK00_RS10945 and unknown gene and (HK00_RS05135 or HK00_RS01230) and HK00_RS15175 and (HK00_RS21910 or HK00_RS17610) and HK00_RS02510 and HK00_RS13090 and unknown gene and HK00_RS02570 and HK00_RS20760 and HK00_RS00355 and HK00_RS01100 and HK00_RS02595 and HK00_RS00365 and HK00_RS10455 and unknown gene and HK00_RS15180 and HK00_RS17970 and unknown genes and (HK00_RS18335 or HK00_RS02895)

3. Protein biosynthesis (pbiosynthesis)
   => Protein biosynthesis  (cytoplasm)
   Genes: HK00_RS08135 and HK00_RS08230 and HK00_RS07535 and HK00_RS15395 and HK00_RS07910 and HK00_RS15250 and HK00_RS07900 and HK00_RS10680 and HK00_RS07935 and HK00_RS08150 and HK00_RS02605 and (HK00_RS00975 or HK00_RS10780) and HK00_RS01740 and HK00_RS08010 and (HK00_RS07975 or HK00_RS00985) and HK00_RS08125 and HK00_RS08030 and HK00_RS07905 and HK00_RS11045 and HK00_RS11030 and HK00_RS11690 and unknown gene and HK00_RS08020 and HK00_RS07750 and HK00_RS07615 and HK00_RS13605 and unknown gene and HK00_RS08025 and HK00_RS07895 and HK00_RS07920 and HK00_RS12800 and HK00_RS07890 and HK00_RS11260 and HK00_RS17965 and HK00_RS07970 and HK00_RS18080 and unknown gene and HK00_RS02770 and HK00_RS18115 and HK00_RS07915 and unknown gene and HK00_RS02905 and HK00_RS00205 and HK00_RS08005 and HK00_RS02890 and HK00_RS07745 and HK00_RS15350 and HK00_RS08130 and HK00_RS07965 and HK00_RS07620 and HK00_RS20470 and HK00_RS10470 and unknown gene and HK00_RS15345 and (HK00_RS00980 or HK00_RS07495) and HK00_RS07960 and (HK00_RS10475 or HK00_RS03765) and HK00_RS08225 and HK00_RS08015 and HK00_RS07930 and (HK00_RS02900 or HK00_RS00990) and HK00_RS13100 and HK00_RS22955 and HK00_RS10515 and HK00_RS12675 and HK00_RS12905 and HK00_RS15400 and HK00_RS08140 and HK00_RS18075 and HK00_RS08550 and HK00_RS07940 and HK00_RS12835 and (HK00_RS18955 or HK00_RS00965) and HK00_RS00090 and HK00_RS07925 and HK00_RS18995 and HK00_RS20650

4. RNA transcription (rtranscription)
   => RNA transcription  (cytoplasm)
   Genes: HK00_RS10895 and HK00_RS08145 and HK00_RS02715 and HK00_RS12175 and HK00_RS07660 and HK00_RS07655 and unknown genes and HK00_RS24520 and HK00_RS0123410 and HK00_RS11560 and unknown gene

Boundary reactions, cytoplasm, leaves the system: 4-Hydroxy-benzyl alcohol; 5-deoxyribose; S-Adenosyl-4-methylthio-2-oxobutanoate; Sodium; Biotin; 5-Deoxyadenosine; teichuronic acid (GlcA + GalNac, 45 repeating unit); [ThiS protein].

Boundary reactions, extracellular, both ways: 1,2-Diacyl-sn-glycerol (dioctadecanoyl, n-C18:0); 4-Aminobutanoate; L-cysteate(1-); Acetate; Adenosine; Adenosylcobalamin; D-alanine; L-alanine; L-alanyl-L-aspartate; L-alanyl-L-glutamine; L-alanyl-L-glutamate; L-alanylglycine; L-alanyl-L-histidine; L-alanyl-L-leucine; L-alanyl-L-threonine; Allantoin; L-arabinose; butanesulfonate; benzoate; Benzamide; calcium(2+); Cob(I)alamin; Cob(II)alamin; Cadmium; L-cysteinylglycine; Citrate; Chloride; Carbon dioxide; Co2+; cytosine; Cu2+; Cytidine; 2-deoxyadenosine; Deoxycytidine; Gemcitabine; 2,2-Difluorodeoxyuridine; Deoxyguanosine; 2,3-dihydroxicinnamic acid; 3-(2,3-Dihydroxyphenyl)propanoate; Deoxyinosine; Deoxyuridine; Ethanolamine; ethanesulfonate; Fe2+; Fe3+; glycolaldehyde; D-glucose; L-glutamine; Glycine; Glycyl-L-asparagine; Glycyl-L-aspartate; glycine betaine; Glycerol; Gly-Cys; Glycyl-L-glutamine; Glycyl-L-glutamate; Glycylleucine; Glycyl-L-methionine; Glycylphenylalanine; Glycylproline; Glycyl-L-tyrosine; Guanosine; proton; Water; hexanesulfonate; Hg2+; L-histidine; Hypoxanthine; L-isoleucine; Inosine; Isethionic acid; potassium; L-leucine; L-lysine; Maltose; Maltohexaose; maltotriose; D-Mannose; D-Methionine; L-methionine; L-methionyl-L-alanine; L-methionine-R-sulfoxide; L-Methionine Sulfoxide; magnesium; Mn2+; 3-(n-Morpholino)Propanesulfonic Acid; Menaquinone 8; methanesulfonate; Sodium; Ammonium; nickel; NMN; Nitrite; Nitrate; O2; oxalate(2-); Lead; L-phenylalanine; Protoheme; hydrogenphosphate; Pimelate; (R)-Pantothenate; Diphosphate; L-proline; R406; R788 (Fostamatinib); D-serine; L-serine; sulfate; Spermidine; Succinate; sulfoacetate; Taurine; Thiamin; Thymidine; L-tryptophan; thiosulfate(2-); L-tyrosine; uracil; Uridine; L-valine; Xanthine; Zinc.

Boundary reactions, cytoplasm, both ways: Produced biomass; Peptidoglycan polymer (n-1 subunits); Sulfur; Thiocarboxy-[ThiS protein].

Genes: HK00_RS02590, HK00_RS13645, HK00_RS10945, HK00_RS05135, HK00_RS01230, HK00_RS15175, HK00_RS21910, HK00_RS17610, HK00_RS02510, HK00_RS13090, HK00_RS02570, HK00_RS20760, HK00_RS00355, HK00_RS01100, HK00_RS02595, HK00_RS00365, HK00_RS10455, HK00_RS15180, HK00_RS17970, HK00_RS18335, HK00_RS02895, HK00_RS08135, HK00_RS08230, HK00_RS07535, HK00_RS15395, HK00_RS07910, HK00_RS15250, HK00_RS07900, HK00_RS10680, HK00_RS07935, HK00_RS08150, HK00_RS02605, HK00_RS00975, HK00_RS10780, HK00_RS01740, HK00_RS08010, HK00_RS07975, HK00_RS00985, HK00_RS08125, HK00_RS08030, HK00_RS07905, HK00_RS11045, HK00_RS11030, HK00_RS11690, HK00_RS08020, HK00_RS07750, HK00_RS07615, HK00_RS13605, HK00_RS08025, HK00_RS07895, HK00_RS07920, HK00_RS12800, HK00_RS07890, HK00_RS11260, HK00_RS17965, HK00_RS07970, HK00_RS18080, HK00_RS02770, HK00_RS18115, HK00_RS07915, HK00_RS02905, HK00_RS00205, HK00_RS08005, HK00_RS02890, HK00_RS07745, HK00_RS15350, HK00_RS08130, HK00_RS07965, HK00_RS07620, HK00_RS20470, HK00_RS10470, HK00_RS15345, HK00_RS00980, HK00_RS07495, HK00_RS07960, HK00_RS10475, HK00_RS03765, HK00_RS08225, HK00_RS08015, HK00_RS07930, HK00_RS02900, HK00_RS00990, HK00_RS13100, HK00_RS22955, HK00_RS10515, HK00_RS12675, HK00_RS12905, HK00_RS15400, HK00_RS08140, HK00_RS18075, HK00_RS08550, HK00_RS07940, HK00_RS12835, HK00_RS18955, HK00_RS00965, HK00_RS00090, HK00_RS07925, HK00_RS18995, HK00_RS20650, HK00_RS10895, HK00_RS08145, HK00_RS02715, HK00_RS12175, HK00_RS07660, HK00_RS07655, HK00_RS24520, HK00_RS0123410, HK00_RS11560